Fatty acid biosynthesis in Pseudomonas aeruginosa PAO1
Subsystem of reference_database_400 (csiro/PLUM), a genome-scale metabolic model of Pseudomonas aeruginosa PAO1. It holds 3 reactions.
The model file names no subsystems; reactions are grouped by the subsystem or pathway that their identifiers have in BiGG, VMH, KEGG or MetaCyc, so a group may be only a fragment of its pathway.

reaction | equation | compartment | EC | gene rule | PMID
Phospholipase A2 (20:5(5Z,8Z,11Z,14Z,17Z)/18:0) (PA) | 1-5,8,11,14,17-eicosapentaenoyl-2-octadecanoyl-sn-glycerol-3-phosphate + H2O -> 1-(5Z,8Z,11Z,14Z,17Z)-Eicosapentaenoyl-sn-glycerol-3-phosphate + Octadecanoate (n-C18:0) + H+ | cytosol | - | - | -
OM3O | Malonyl acyl carrier protein + Octanoyl acyl carrier protein + H+ -> Holo[acp] + 3-oxo-decanoyl-[acp] + CO2 | cytosol | - | - | -
O3D1 | 3-oxo-dodecanoyl-[acp] + H+ + NADPH -> (3R)-3-hydroxydodecanoyl-[acp] + NADP+ | cytosol | - | - | -